Phospholipid Biosynthesis CL(10:0/16:0/18:1(11Z)/24:1(11Z)) (PW756825)

Organism: Escherichia coli
Category: Metabolic

Summary
Phospholipids are membrane components in E. coli. The major phospholipids of E. coli are phosphatidylethanolamine, phosphatidylglycerol and cardiolipin. All phospholipids contain sn-glycerol-3-phosphate esterified with fatty acids at the sn-1 and sn-2 positions. The reaction starts from a glycerone phosphate (dihydroxyacetone phosphate) produced in glycolysis. The glycerone phosphate is transformed to a sn-glycerol 3-phosphate (glycerol 3 phosphate) by NADPH driven glycerol-3-phosphate dehydrogenase. Sn-glycerol 3-phosphate is transformed to a 1-acyl-sn-glycerol 3-phosphate(1-oleyl-2-lyso-phosphatidate , 1-palmitoylglycerol 3-phosphate , 1-stearoyl-sn-glycerol 3-phosphate). This can be achieve by a sn-glycerol-3-phosphate 1-0-acyltransferase that interacts either with a long-chain acyl-CoA or with an acyl-[acp]. The 1-acyl-sn-glycerol 3-phosphate is transformed into a 1,2-diacyl-sn-glycerol 3-phosphate through a 1-acylglycerol-3-phosphate O-acyltransferase. This compound is then converted into a CPD-diacylglycerol through a CTP (phosphatidate cytididyltransferase. CPD-diacylglycerol can be transformed either to a L-1-phosphatidylserine or a L-1-phosphatidylglycerol-phosphate through a phosphatidylserine synthase or a phosphatidylglycerophosphate synthase respectively. The L-1-phosphatidylserine transforms into L-1-phosphatidylethanolamine through a phosphatidylserine decarboxylase, o the other hand L-1-phosphatidylglycerol-phosphate gets transformed into a L-1-phosphatidyl-glycerol through a phosphatidylglycerophosphatase. These 2 products combines produce a cardiolipin and a ethanolamine. The L-1 phosphatidyl-glycerol can also interact with cardiolipin synthase resulting in a glycerol and a cardiolipin.

References
PMID 26443744